One subsystem of AGORA2 Pseudomonas aeruginosa PAO579, a genome-scale metabolic model of Pseudomonas aeruginosa PAO579, version 2.01: 54 reactions and 100 genes.
Reactions are grouped by the subsystem they have in other AGORA2 strains.

reaction | equation | compartment | EC | gene rule | PMID
(S)-2-methylbutanoyl-CoA:enzyme N6-(dihydrolipoyl)lysine S-(2-methylbutanoyl)transferase | 2-methylbutanoyl-CoA(4-) + dihydrolipoamide ⇌ S-(2-Methylbutanoyl)-dihydrolipoamide + CoA | cytoplasm | 2.3.1.168 | A161_RS45010 or A161_RS39820 or WP_003113728.1 | -
3-methylbutanoyl-CoA:enzyme N6-(dihydrolipoyl)lysine | dihydrolipoamide + Isovaleryl-CoA ⇌ S-(2-Methylbutanoyl)-dihydrolipoamide + CoA | cytoplasm | 2.3.1.168 | A161_RS45010 or A161_RS39820 | -
LPAMMBT2 | 2-Methyl-1-hydroxybutyl-TPP + lipoamide ⇌ S-(2-Methylbutanoyl)-dihydrolipoamide + Thiamine diphosphate | cytoplasm | 1.2.4.4 | (A161_RS39810 or A161_RS45020) and (A161_RS39815 or A161_RS45015) | -
Branched-chain alpha-keto acid dehydrogenase, E1 component, beta subunit (EC 1.2.4.4) | 3-methyl-2-oxobutanoate + H+ + Thiamine diphosphate → 2-Methyl-1-hydroxypropyl-TPP + CO2 | cytoplasm | 1.2.4.4 | (A161_RS39815 or A161_RS45015) and (A161_RS45020 or A161_RS39810) | -
LPAMMPT | 2-Methyl-1-hydroxypropyl-TPP + lipoamide ⇌ S-(2-Methylpropanoyl)-dihydrolipoamide + Thiamine diphosphate | cytoplasm | 1.2.4.4 | (A161_RS45020 or A161_RS39810) and (A161_RS39815 or A161_RS45015) | -
2-methylpropanoyl-coa[c]:enzyme N6-(dihydrolipoyl)lysine | dihydrolipoamide + isobutyryl-CoA(4-) ⇌ S-(2-Methylpropanoyl)-dihydrolipoamide + CoA | cytoplasm | 2.3.1.168 | A161_RS45010 or A161_RS39820 or WP_003113728.1 | -
3 methyl 2 oxopentanoate decarboxylase | 3-methyl-2-oxopentanoate + H+ + Thiamine diphosphate → 2-Methyl-1-hydroxybutyl-TPP + CO2 | cytoplasm | 1.2.4.4 | (A161_RS39815 or A161_RS45015) and (A161_RS45020 or A161_RS39810) | -
4-methyl-2-oxopentanoate decarboxylase | 4-methyl-2-oxopentanoate + H+ + Thiamine diphosphate → 3-Methyl-1-hydroxybutyl-TPP + CO2 | cytoplasm | 1.2.4.4 | (A161_RS45020 or A161_RS39810) and (A161_RS39815 or A161_RS45015) | -
LPAMMBT | 3-Methyl-1-hydroxybutyl-TPP + lipoamide ⇌ S-(3-Methylbutanoyl)-dihydrolipoamide + Thiamine diphosphate | cytoplasm | 1.2.4.4 | (A161_RS45015 or A161_RS39815) and (A161_RS39810 or A161_RS45020) | -
(S)-2-Aceto-2-hydroxybutanoate pyruvate-lyase (carboxylating) | 2-Oxobutanoate + Hydroxy ethyl Thiamin diphosphate ⇌ (S)-2-Aceto-2-hydroxybutanoate + Thiamine diphosphate | cytoplasm | 2.2.1.6 | 1191475.3.4744_7.peg or 1191475.3.4745_6.peg | -
(S)-2-Aceto-2-hydroxybutanoate isomerase | (S)-2-Aceto-2-hydroxybutanoate ⇌ (R)-3-Hydroxy-3-methyl-2-oxopentanoate | cytoplasm | 1.1.1.86, 5.4.99.3 | A161_RS51575 or WP_003095066.1 or WP_003095066.1 or A161_RS51575 | -
(R)-2,3-Dihydroxy-3-methylpentanoate:NADP+ oxidoreductase | (R)-2,3-Dihydroxy-3-methylpentanoate + NADP+ ⇌ (R)-3-Hydroxy-3-methyl-2-oxopentanoate + H+ + NADPH | cytoplasm | 1.1.1.86 | WP_003095066.1 or A161_RS51575 or WP_003095066.1 or A161_RS51575 | -
ketol-acid reductoisomerase (2-Acetolactate) | (S)-2-Aceto-2-hydroxybutanoate + H+ + NADPH ⇌ (R)-2,3-Dihydroxy-3-methylpentanoate + NADP+ | cytoplasm | 1.1.1.86 | 1191475.3.4743.peg | -
Dihydroxy-acid dehydratase (2,3-dihydroxy-3-methylpentanoate) | (R)-2,3-Dihydroxy-3-methylpentanoate → 3-methyl-2-oxopentanoate + H2O | cytoplasm | 4.2.1.9 | 1191475.3.372.peg | -
Isoleucine Transaminase | 2-Oxoglutarate + L-isoleucine ⇌ 3-methyl-2-oxopentanoate + L-glutamate | cytoplasm | 2.6.1.42 | 1191475.3.5078_18.peg | -
Leucine Transaminase | 2-Oxoglutarate + L-leucine ⇌ 4-methyl-2-oxopentanoate + L-glutamate | cytoplasm | 2.6.1.42, 2.6.1.6, 2.6.1.67 | 1191475.3.5078_18.peg | -
2-oxoisovalerate dehydrogenase (acylating; 4-methyl-2-oxopentaoate) | 4-methyl-2-oxopentanoate + CoA + NAD+ ⇌ CO2 + Isovaleryl-CoA + NADH | cytoplasm | 1.2.1.25 | - | -
3-Methylbutanoyl-CoA:(acceptor) 2,3-oxidoreductase | FAD + Isovaleryl-CoA ⇌ 3-methylbut-2-enoyl-CoA(4-) + FADH2 | cytoplasm | 1.3.8.4 | WP_003100385.1 or A161_RS38635 or A161_RS39790 | -
Methylcrotonyl-CoA carboxylase | 3-methylbut-2-enoyl-CoA(4-) + ATP + Bicarbonate ⇌ trans-3-methylglutaconyl-CoA(5-) + ADP + H+ + phosphate | cytoplasm | 6.4.1.4 | A161_RS38620 or (unknown gene and A161_RS38630) | -
(S)-3-Hydroxy-3-methylglutaryl-CoA hydro-lyase | Hydroxymethylglutaryl-CoA ⇌ trans-3-methylglutaconyl-CoA(5-) + H2O | cytoplasm | 4.2.1.18 | A161_RS38625 or A161_RS38625 | -
Valine Transaminase | 2-Oxoglutarate + L-valine ⇌ 3-methyl-2-oxobutanoate + L-glutamate | cytoplasm | 2.6.1.42, 2.6.1.6 | 1191475.3.5078_18.peg | -
3-methyl-2-oxobutanoate synthase | 3-Carboxy-3-hydroxy-4-methylpentanoate + CoA + H+ ⇌ 3-methyl-2-oxobutanoate + Acetyl-CoA + H2O | cytoplasm | 2.3.3.13, 4.1.3.12 | 1191475.3.1266.peg or 1191475.3.3800.peg | -
2-oxoisovalerate dehydrogenase (acylating; 3-methyl-2-oxobutanoate) | 3-methyl-2-oxobutanoate + CoA + NAD+ → CO2 + isobutyryl-CoA(4-) + NADH | cytoplasm | 1.2.1.25 | - | -
acyl-CoA dehydrogenase (Isobutiryl-CoA) | 2 isobutyryl-CoA(4-) + O2 → 2 2-Methylprop-2-enoyl-CoA + 2 H2O | cytoplasm | 1.3.8.1 | A161_RS36645 or WP_003114543.1 or A161_RS50190 or A161_RS40525 or A161_RS53030 | -
2-Methylpropanoyl-coa[c]:(acceptor) 2,3-oxidoreductase | FAD + isobutyryl-CoA(4-) ⇌ 2-Methylprop-2-enoyl-CoA + FADH2 | cytoplasm | 1.3.8.1, 1.3.8.7, 1.3.99.12 | A161_RS32205 or A161_RS33600 or A161_RS34430 or A161_RS53115 or A161_RS33590 or A161_RS32860 or A161_RS53110 | -
Valine-pyruvate aminotransferase, reversible | Pyruvate + L-valine ⇌ 3-methyl-2-oxobutanoate + L-alanine | cytoplasm | 2.6.1.66 | 1191475.3.4772.peg | -
pyruvatethiamin diphosphate acetaldehydetransferase | H+ + Pyruvate + Thiamine diphosphate → CO2 + Hydroxy ethyl Thiamin diphosphate | cytoplasm | 2.2.1.6 | ((WP_003095069.1 or A161_RS51580) and A161_RS51585) or WP_003114556.1 or A161_RS53215 or WP_003101357.1 | -
2-Acetolactate pyruvate-lyase (carboxylating) | (S)-2-Acetolactate + Thiamine diphosphate ⇌ Hydroxy ethyl Thiamin diphosphate + Pyruvate | cytoplasm | 2.2.1.6 | 1191475.3.4744_7.peg or 1191475.3.4745_6.peg | -
acetolactate synthase | H+ + 2 Pyruvate → (S)-2-Acetolactate + CO2 | cytoplasm | 2.2.1.6 | WP_003101357.1 | -
(S)-2-Acetolactate isomerase | (S)-2-Acetolactate ⇌ 2-Oxo-3-hydroxyisovalerate | cytoplasm | 5.4.99.3, 1.1.1.86 | 1191475.3.4743.peg | -
ketol-acid reductoisomerase (2,3-dihydroxy-3-methylbutanoate) | (R)-2,3-Dihydroxy-3-methylbutanoate + NADP+ ⇌ 2-Oxo-3-hydroxyisovalerate + H+ + NADPH | cytoplasm | 1.1.1.86 | 1191475.3.4743.peg | -
ketol-acid reductoisomerase (2,3-dihydroxy-3-methylbutanoate) | (R)-2,3-Dihydroxy-3-methylbutanoate + NADP+ ⇌ (S)-2-Acetolactate + H+ + NADPH | cytoplasm | 1.1.1.86 | 1191475.3.4743.peg | -
Lipoamide synthase | S-Acetyldihydrolipoamide + Thiamine diphosphate → Hydroxy ethyl Thiamin diphosphate + lipoamide | cytoplasm | 1.2.4.1 | WP_003114556.1 or A161_RS53215 | -
(S)-2-methylbutanoyl-coa[c]:acceptor 2,3-oxidoreductase | 2-methylbutanoyl-CoA(4-) + FAD ⇌ 2-methylcrotonoyl-CoA(4-) + FADH2 | cytoplasm | 1.3.8.1, 1.3.8.7, 1.3.99.12 | A161_RS32205 or A161_RS53110 or A161_RS33600 or A161_RS34430 or A161_RS53115 or A161_RS33590 or A161_RS32860 | -
3-hydroxyisobutyryl-CoA hydrolase | (S)-3-Hydroxyisobutyryl-CoA + H2O → 3-hydroxy-2-methylpropanoate + CoA + H+ | cytoplasm | 3.1.2.4 | A161_RS32195 or A161_RS32195 | -
3 hydroxyisobutyrate dehydrogenase | 3-hydroxy-2-methylpropanoate + NAD+ → 2-methyl-3-oxopropanoate + H+ + NADH | cytoplasm | 1.1.1.31 | WP_003113890.1 or A161_RS32190 or WP_003104396.1 or WP_003113156.1 or A161_RS45785 or WP_003100703.1 or A161_RS40535 or WP_003114059.1 or A161_RS42925 or A161_RS54090 or A161_RS55105 or WP_003114595.1 or A161_RS36630 or WP_003113884.1 or A161_RS37180 or A161_RS45785 or WP_003113156.1 or WP_003113890.1 or WP_003104396.1 or A161_RS32190 | -
methylmalonate-semialdehyde dehydrogenase | 2-methyl-3-oxopropanoate + CoA + NAD+ → CO2 + NADH + Propanoyl-CoA | cytoplasm | 1.2.1.27 | A161_RS45790 or A161_RS32210 or A161_RS29115 | -
3-hydroxyisobutyrate dehydrogenase | 3-hydroxy-2-methylpropanoate + NAD+ → H+ + (S)-Methylmalonate semialdehyde + NADH | cytoplasm | 1.1.1.31 | - | -
(S)-Methylmalonate semialdehyde:NAD+ oxidoreductase (CoA-propanoylating) | CoA + (S)-Methylmalonate semialdehyde + NAD+ → CO2 + NADH + Propanoyl-CoA | cytoplasm | 1.2.1.27 | - | -
(S)-2-methylbutanoyl-CoA:oxygen 2,3-oxidoreductase | 2 2-methylbutanoyl-CoA(4-) + O2 → 2 2-methylcrotonoyl-CoA(4-) + 2 H2O | cytoplasm | 1.3.8.1 | A161_RS41905 or A161_RS36165 or A161_RS38635 or A161_RS40765 or A161_RS53030 or A161_RS40525 or A161_RS50190 or WP_003114543.1 or A161_RS36645 | -
(2S)-alpha-Leucine 2,3-aminomutase | L-leucine ⇌ (3R)-beta-Leucine | cytoplasm | - | A161_RS49105 | -
dihydroxy-acid dehydratase (2,3-dihydroxy-3-methylbutanoate) | (R)-2,3-Dihydroxy-3-methylbutanoate → 3-methyl-2-oxobutanoate + H2O | cytoplasm | 4.2.1.9 | 1191475.3.372.peg | -
(2R,3S)-3-methylmalate:NAD+ oxidoreductase | D-erythro-3-Methylmalate + NAD+ → 2-Oxobutanoate + CO2 + NADH | cytoplasm | - | 1191475.3.3098.peg | -
3-isopropylmalate dehydrogenase (EC 1.1.1.85) | 3-Carboxy-2-hydroxy-4-methylpentanoate + NAD+ ⇌ 3-Carboxy-4-methyl-2-oxopentanoate + H+ + NADH | cytoplasm | 1.1.1.85 | 1191475.3.3098.peg | -
2-Oxo-4-methyl-3-carboxypentanoate decarboxylation | 3-Carboxy-4-methyl-2-oxopentanoate + H+ → 4-methyl-2-oxopentanoate + CO2 | cytoplasm | 1.1.1.85 | - | -
3-isopropylmalate dehydratase | 3-Carboxy-2-hydroxy-4-methylpentanoate ⇌ 2-Isopropylmaleate + H2O | cytoplasm | 4.2.1.33 | 1191475.3.3100_16.peg or 1191475.3.3101_15.peg | -
2-isopropylmalate hydratase | 2-Isopropylmaleate + H2O ⇌ 3-Carboxy-3-hydroxy-4-methylpentanoate | cytoplasm | 4.2.1.33 | 1191475.3.3100_16.peg or 1191475.3.3101_15.peg | -
L-leucine:NAD+ oxidoreductase(deaminating) irreversible | H2O + L-leucine + NAD+ → 4-methyl-2-oxopentanoate + H+ + NADH + Ammonium | cytoplasm | - | A161_RS45025 or WP_003091859.1 | -
ile-L[c]:nad[c]+ oxidoreductase(deaminating) irreversible | H2O + L-isoleucine + NAD+ → 3-methyl-2-oxopentanoate + H+ + NADH + Ammonium | cytoplasm | - | A161_RS45025 or WP_003091859.1 | -
2-Methylacetyl-CoA thiolase | 2-methylacetoacetyl-CoA(4-) + CoA → Acetyl-CoA + Propanoyl-CoA | cytoplasm | 2.3.1.16 | WP_003113978.1 or A161_RS38565 or A161_RS47565 or A161_RS42545 or A161_RS42920 or A161_RS37175 or A161_RS40530 or A161_RS52040 or A161_RS45210 | -
(2R,3S)-2-methylmalyl-CoA hydro-lyase (2-methylfumaryl-CoA-forming) | L-erythro-3-Methylmalyl-CoA ⇌ H2O + H+ + Mesaconyl-CoA | cytoplasm | - | WP_003087759.1 or WP_003086299.1 or WP_003085498.1 or A161_RS42925 or WP_003086719.1 or A161_RS54090 or WP_003114169.1 or WP_003114596.1 or A161_RS53035 or WP_016562186.1 or A161_RS41650 or A161_RS45065 or WP_003087972.1 or WP_003114421.1 or A161_RS42045 or A161_RS34695 or WP_003104155.1 or WP_003114532.1 or WP_003093932.1 or WP_003091874.1 or A161_RS49660 | -
methylmalonate-semialdehyde dehydrogenase (malonic semialdehyde) | CoA + 3-oxopropanoate + NAD+ → Acetyl-CoA + CO2 + NADH | cytoplasm | 1.2.1.27 | A161_RS32210 or A161_RS29115 or A161_RS45790 or A161_RS29770 | -
3-oxoacid CoA-transferase (Succinyl-CoA: acetoacetate) | Acetoacetate + Succinyl-CoA → Acetoacetyl-CoA + Succinate | cytoplasm | 2.8.3.5 | - | -
L-Valine carboxy-lyase | H+ + L-valine ⇌ CO2 + Isobutylamine | cytoplasm | - | A161_RS35235 or WP_003159884.1 | -

Subsystem: Valine, leucine, and isoleucine metabolism